De Novo Triacylglycerol Biosynthesis TG(18:1(9Z)/16:1(9Z)/18:2(9Z,12Z)) (SMP0155091, PW156760)

Organism: Bos taurus
Category: Metabolite Pathway / Metabolic
Propagated by homology from SMP0022268

Summary:
A triglyceride (TG, triacylglycerol, TAG, or triacylglyceride) is an ester derived from glycerol and three fatty acids. Triglycerides are the main constituents of body fat in humans and other animals, as well as vegetable fat. They are also present in the blood to enable the bidirectional transference of adipose fat and blood glucose from the liver, and are a major component of human skin oils. (Wikipedia) De novo biosynthesis of triglycerides is also known as the phosphatidic acid pathway, and it is mainly associated with the liver and adipose tissue. All membrane-localized enzymes are coloured dark green in the image. First, dihydroxyacetone phosphate (or glycerone phosphate) from glycolysis is used by the cytosolic enzyme glycerol-3-phosphate dehydrogenase [NAD(+)] to synthesize sn-glycerol 3-phosphate. Second, the mitochondrial outer membrane enzyme glycerol-3-phosphate acyltransferase esterifies an acyl-group to the sn-1 position of sn-glycerol 3-phosphate to form 1-acyl-sn-glycerol 3-phosphate (lysophosphatidic acid or LPA). The next three steps are localized to the endoplasmic reticulum membrane. The enzyme 1-acyl-sn-glycerol-3-phosphate acyltransferase converts LPA into phosphatidic acid (1,2-diacyl-sn-glycerol 3-phosphate) by esterifying an acyl-group to the sn-2 position of the glycerol backbone. Next, magnesium-dependent phosphatidate phosphatase catalyzes the conversion of phosphatidic acid into diacylglycerol. Last, the enzyme diacylglycerol O-acyltransferase synthesizes triacylglycerol from diacylglycerol and a fatty acyl-CoA.

Proteins:
Glycerol-3-phosphate dehydrogenase [NAD(+)], cytoplasmic (GPD1, Q5EA88)

Metabolites:
Coenzyme A; DG(18:1(9Z)/16:1(9Z)/0:0); Dihydroxyacetone phosphate; Glycerol 3-phosphate; Hydrogen Ion; Linoleoyl-CoA; LysoPA(18:1(9Z)/0:0); NAD; NADH; Oleoyl-CoA; PA(18:1(9Z)/16:1(9Z)); Palmitoleyl-CoA; Phosphate; TG(18:1(9Z)/16:1(9Z)/18:2(9Z,12Z)); Water

Reactions among these elements:
1. Dihydroxyacetone phosphate + NADH => Glycerol 3-phosphate + NAD; catalyst: Glycerol-3-phosphate dehydrogenase [NAD(+)], cytoplasmic (GPD1)
2. Oleoyl-CoA + Glycerol 3-phosphate => Coenzyme A + LysoPA(18:1(9Z)/0:0); catalyst: Glycerol-3-phosphate acyltransferase (GNPAT), glycerol-3-phosphate acyltransferase
3. LysoPA(18:1(9Z)/0:0) + Palmitoleyl-CoA => Coenzyme A + PA(18:1(9Z)/16:1(9Z)); catalyst: 1-Acyl-sn-glycerol-3-phosphate acyltransferase
4. PA(18:1(9Z)/16:1(9Z)) + Water => DG(18:1(9Z)/16:1(9Z)/0:0) + Phosphate; catalyst: Phosphatidate phosphatase
5. DG(18:1(9Z)/16:1(9Z)/0:0) + Linoleoyl-CoA => TG(18:1(9Z)/16:1(9Z)/18:2(9Z,12Z)) + Coenzyme A; catalyst: Diacylglycerol O-acyltransferase

References:
PMID 16305752, PMID 16276094, PMID 11860120, PMID 19393038, PMID 11827942, PMID 12077321